eciSM966_batch (ecModels, model): Transport reactions (diffusion) (part 2 of 5)
Organism: an organism that the file does not name
823 reactions and 104 genes.

reaction | equation | compartment | EC | gene rule | PMID
diffusion: beta-D-fructose [e]<=>[c] | beta-D-fructose [extracellular] => beta-D-fructose [cytoplasm] | several | - | HGT1 [KLMA_10545] or HGT1 [KLMA_10546] or HGT1 [KLMA_10547] or HGT1 [KLMA_50032] or HXT14 [KLMA_80389] or HXT15 [KLMA_70003] or ITR2 [KLMA_80273] or KHT2 [KLMA_50360] or KHT2 [KLMA_50361] or KHT2 [KLMA_50362] or KLMA_20402 or KLMA_20580 or KLMA_70050 or LAC12 [KLMA_20830] or LAC12 [KLMA_30010] or LAC12 [KLMA_30728] or LAC12 [KLMA_80005] or PLT5 [KLMA_20638] or RAG1 [KLMA_50363] or RAG1 [KLMA_50364] or SNF3 [KLMA_60507] or STL1 [KLMA_30607] or STL1 [KLMA_60180] or TPO1 [KLMA_40096] or TPO3 [KLMA_20544] or ywtG [KLMA_70145] or ywtG [KLMA_80101] | -
diffusion: beta-D-fructose [e]<=>[c] (reversible) | beta-D-fructose [cytoplasm] => beta-D-fructose [extracellular] | several | - | HGT1 [KLMA_10545] or HGT1 [KLMA_10546] or HGT1 [KLMA_10547] or HGT1 [KLMA_50032] or HXT14 [KLMA_80389] or HXT15 [KLMA_70003] or ITR2 [KLMA_80273] or KHT2 [KLMA_50360] or KHT2 [KLMA_50361] or KHT2 [KLMA_50362] or KLMA_20402 or KLMA_20580 or KLMA_70050 or LAC12 [KLMA_20830] or LAC12 [KLMA_30010] or LAC12 [KLMA_30728] or LAC12 [KLMA_80005] or PLT5 [KLMA_20638] or RAG1 [KLMA_50363] or RAG1 [KLMA_50364] or SNF3 [KLMA_60507] or STL1 [KLMA_30607] or STL1 [KLMA_60180] or TPO1 [KLMA_40096] or TPO3 [KLMA_20544] or ywtG [KLMA_70145] or ywtG [KLMA_80101] | -
diffusion: beta-D-glucose [e]<=>[c] | beta-D-glucose [extracellular] => beta-D-glucose [cytoplasm] | several | - | HGT1 [KLMA_10545] or HGT1 [KLMA_10546] or HGT1 [KLMA_10547] or HGT1 [KLMA_50032] or HXT14 [KLMA_80389] or HXT15 [KLMA_70003] or ITR2 [KLMA_80273] or KHT2 [KLMA_50360] or KHT2 [KLMA_50361] or KHT2 [KLMA_50362] or KLMA_20402 or KLMA_20580 or KLMA_70050 or LAC12 [KLMA_20830] or LAC12 [KLMA_30010] or LAC12 [KLMA_30728] or LAC12 [KLMA_80005] or PLT5 [KLMA_20638] or RAG1 [KLMA_50363] or RAG1 [KLMA_50364] or SNF3 [KLMA_60507] or STL1 [KLMA_30607] or STL1 [KLMA_60180] or TPO1 [KLMA_40096] or TPO3 [KLMA_20544] or ywtG [KLMA_70145] or ywtG [KLMA_80101] | -
diffusion: beta-D-glucose [e]<=>[c] (reversible) | beta-D-glucose [cytoplasm] => beta-D-glucose [extracellular] | several | - | HGT1 [KLMA_10545] or HGT1 [KLMA_10546] or HGT1 [KLMA_10547] or HGT1 [KLMA_50032] or HXT14 [KLMA_80389] or HXT15 [KLMA_70003] or ITR2 [KLMA_80273] or KHT2 [KLMA_50360] or KHT2 [KLMA_50361] or KHT2 [KLMA_50362] or KLMA_20402 or KLMA_20580 or KLMA_70050 or LAC12 [KLMA_20830] or LAC12 [KLMA_30010] or LAC12 [KLMA_30728] or LAC12 [KLMA_80005] or PLT5 [KLMA_20638] or RAG1 [KLMA_50363] or RAG1 [KLMA_50364] or SNF3 [KLMA_60507] or STL1 [KLMA_30607] or STL1 [KLMA_60180] or TPO1 [KLMA_40096] or TPO3 [KLMA_20544] or ywtG [KLMA_70145] or ywtG [KLMA_80101] | -
diffusion: butanoyl-CoA [c]<=>[m] | butanoyl-CoA [cytoplasm] => butanoyl-CoA [mitochondrion] | several | - | - | -
diffusion: butanoyl-CoA [c]<=>[m] (reversible) | butanoyl-CoA [mitochondrion] => butanoyl-CoA [cytoplasm] | several | - | - | -
diffusion: butyrate[e]<=>[c] | butyrate [extracellular] => butyrate [cytoplasm] | several | - | - | -
diffusion: butyrate[e]<=>[c] (reversible) | butyrate [cytoplasm] => butyrate [extracellular] | several | - | - | -
diffusion: citrate [m]<=>[c] | citrate [mitochondrion] => citrate [cytoplasm] | several | - | KLMA_60040 | -
diffusion: citrate [m]<=>[c] (reversible) | citrate [cytoplasm] => citrate [mitochondrion] | several | - | KLMA_60040 | -
diffusion: citrate, H+ [e]<=>[c] (arm) | citrate => pmet_r_1580 | cytoplasm | - | GRP78 [KLMA_20691] or KLMA_60040 or SSA2 [KLMA_20459] or SSA3 [KLMA_80367] or SSB [KLMA_50592] or SSC1 [KLMA_10712] or SSQ1 [KLMA_50274] | -
diffusion: citrate, H+ [e]<=>[c] (No1) | 0.00023148 prot_W0TAL8 [cytoplasm] + pmet_r_1580 [cytoplasm] => citrate [extracellular] | several | - | GRP78 [KLMA_20691] | -
diffusion: citrate, H+ [e]<=>[c] (reversible) (arm) | citrate => pmet_r_1580_REV | extracellular | - | GRP78 [KLMA_20691] or KLMA_60040 or SSA2 [KLMA_20459] or SSA3 [KLMA_80367] or SSB [KLMA_50592] or SSC1 [KLMA_10712] or SSQ1 [KLMA_50274] | -
diffusion: citrate, H+ [e]<=>[c] (reversible) (No1) | 0.00023148 prot_W0TAL8 [cytoplasm] + pmet_r_1580_REV [extracellular] => citrate [cytoplasm] | several | - | GRP78 [KLMA_20691] | -
diffusion: citrate, H+ [e]<=>[c] (reversible) (No2) | 0.00023148 prot_W0TEW4 [cytoplasm] + pmet_r_1580_REV [extracellular] => citrate [cytoplasm] | several | - | KLMA_60040 | -
diffusion: citrate, H+ [e]<=>[c] (reversible) (No3) | 0.00023148 prot_W0T5M8 [cytoplasm] + pmet_r_1580_REV [extracellular] => citrate [cytoplasm] | several | - | SSA2 [KLMA_20459] | -
diffusion: citrate, H+ [e]<=>[c] (reversible) (No4) | 0.00023148 prot_W0THY0 [cytoplasm] + pmet_r_1580_REV [extracellular] => citrate [cytoplasm] | several | - | SSA3 [KLMA_80367] | -
diffusion: citrate, H+ [e]<=>[c] (reversible) (No5) | 0.00023148 prot_W0TEK8 [cytoplasm] + pmet_r_1580_REV [extracellular] => citrate [cytoplasm] | several | - | SSB [KLMA_50592] | -
diffusion: citrate, H+ [e]<=>[c] (reversible) (No6) | 0.00023148 prot_W0T8D4 [cytoplasm] + pmet_r_1580_REV [extracellular] => citrate [cytoplasm] | several | - | SSC1 [KLMA_10712] | -
diffusion: citrate, H+ [e]<=>[c] (reversible) (No7) | 0.00023148 prot_W0TD19 [cytoplasm] + pmet_r_1580_REV [extracellular] => citrate [cytoplasm] | several | - | SSQ1 [KLMA_50274] | -
diffusion: citrate, H+ [e]<=>[c] (No2) | 0.00023148 prot_W0TEW4 [cytoplasm] + pmet_r_1580 [cytoplasm] => citrate [extracellular] | several | - | KLMA_60040 | -
diffusion: citrate, H+ [e]<=>[c] (No3) | 0.00023148 prot_W0T5M8 [cytoplasm] + pmet_r_1580 [cytoplasm] => citrate [extracellular] | several | - | SSA2 [KLMA_20459] | -
diffusion: citrate, H+ [e]<=>[c] (No4) | 0.00023148 prot_W0THY0 [cytoplasm] + pmet_r_1580 [cytoplasm] => citrate [extracellular] | several | - | SSA3 [KLMA_80367] | -
diffusion: citrate, H+ [e]<=>[c] (No5) | 0.00023148 prot_W0TEK8 [cytoplasm] + pmet_r_1580 [cytoplasm] => citrate [extracellular] | several | - | SSB [KLMA_50592] | -
diffusion: citrate, H+ [e]<=>[c] (No6) | 0.00023148 prot_W0T8D4 [cytoplasm] + pmet_r_1580 [cytoplasm] => citrate [extracellular] | several | - | SSC1 [KLMA_10712] | -
diffusion: citrate, H+ [e]<=>[c] (No7) | 0.00023148 prot_W0TD19 [cytoplasm] + pmet_r_1580 [cytoplasm] => citrate [extracellular] | several | - | SSQ1 [KLMA_50274] | -
diffusion: cytidine [e]<=>[c] | cytidine [extracellular] => cytidine [cytoplasm] | several | - | FUN26 [KLMA_30234] | -
diffusion: cytidine [e]<=>[c] (reversible) | cytidine [cytoplasm] => cytidine [extracellular] | several | - | FUN26 [KLMA_30234] | -
diffusion: D-4-hydroxy-2-oxoglutarate [m]<=>[c] | D-4-hydroxy-2-oxoglutarate [mitochondrion] => D-4-hydroxy-2-oxoglutarate [cytoplasm] | several | - | KLMA_60040 | -
diffusion: D-4-hydroxy-2-oxoglutarate [m]<=>[c] (reversible) | D-4-hydroxy-2-oxoglutarate [cytoplasm] => D-4-hydroxy-2-oxoglutarate [mitochondrion] | several | - | KLMA_60040 | -
diffusion: D-arginine [e]<=>[c] | D-arginine [extracellular] => D-arginine [cytoplasm] | several | - | ARN1 [KLMA_10519] or ARN2 [KLMA_10008] or ARN2 [KLMA_10010] or ARN2 [KLMA_40087] or BTN1 [KLMA_50065] or GEX1 [KLMA_40627] or KLMA_30001 or KLMA_50001 or KLMA_60558 or KLMA_70001 or SIT1 [KLMA_30276] or VBA1 [KLMA_20151] or fnx1 [KLMA_40084] or fnx1 [KLMA_50139] | -
diffusion: D-arginine [e]<=>[c] (reversible) | D-arginine [cytoplasm] => D-arginine [extracellular] | several | - | ARN1 [KLMA_10519] or ARN2 [KLMA_10008] or ARN2 [KLMA_10010] or ARN2 [KLMA_40087] or BTN1 [KLMA_50065] or GEX1 [KLMA_40627] or KLMA_30001 or KLMA_50001 or KLMA_60558 or KLMA_70001 or SIT1 [KLMA_30276] or VBA1 [KLMA_20151] or fnx1 [KLMA_40084] or fnx1 [KLMA_50139] | -
diffusion: D-fructose [e]<=>[c] | D-fructose [extracellular] => D-fructose [cytoplasm] | several | - | HGT1 [KLMA_10545] or HGT1 [KLMA_10546] or HGT1 [KLMA_10547] or HGT1 [KLMA_50032] or HXT14 [KLMA_80389] or HXT15 [KLMA_70003] or ITR2 [KLMA_80273] or KHT2 [KLMA_50360] or KHT2 [KLMA_50361] or KHT2 [KLMA_50362] or KLMA_20402 or KLMA_20580 or KLMA_70050 or LAC12 [KLMA_20830] or LAC12 [KLMA_30010] or LAC12 [KLMA_30728] or LAC12 [KLMA_80005] or PLT5 [KLMA_20638] or RAG1 [KLMA_50363] or RAG1 [KLMA_50364] or SNF3 [KLMA_60507] or STL1 [KLMA_30607] or STL1 [KLMA_60180] or TPO1 [KLMA_40096] or TPO3 [KLMA_20544] or ywtG [KLMA_70145] or ywtG [KLMA_80101] | -
diffusion: D-fructose [e]<=>[c] (reversible) | D-fructose [cytoplasm] => D-fructose [extracellular] | several | - | HGT1 [KLMA_10545] or HGT1 [KLMA_10546] or HGT1 [KLMA_10547] or HGT1 [KLMA_50032] or HXT14 [KLMA_80389] or HXT15 [KLMA_70003] or ITR2 [KLMA_80273] or KHT2 [KLMA_50360] or KHT2 [KLMA_50361] or KHT2 [KLMA_50362] or KLMA_20402 or KLMA_20580 or KLMA_70050 or LAC12 [KLMA_20830] or LAC12 [KLMA_30010] or LAC12 [KLMA_30728] or LAC12 [KLMA_80005] or PLT5 [KLMA_20638] or RAG1 [KLMA_50363] or RAG1 [KLMA_50364] or SNF3 [KLMA_60507] or STL1 [KLMA_30607] or STL1 [KLMA_60180] or TPO1 [KLMA_40096] or TPO3 [KLMA_20544] or ywtG [KLMA_70145] or ywtG [KLMA_80101] | -
diffusion: D-galactose [e]<=>[c] | D-galactose [extracellular] => D-galactose [cytoplasm] | several | - | HGT1 [KLMA_10545] or HGT1 [KLMA_10546] or HGT1 [KLMA_10547] or HGT1 [KLMA_50032] or HXT14 [KLMA_80389] or HXT15 [KLMA_70003] or ITR2 [KLMA_80273] or KHT2 [KLMA_50360] or KHT2 [KLMA_50361] or KHT2 [KLMA_50362] or KLMA_20402 or KLMA_20580 or KLMA_70050 or LAC12 [KLMA_20830] or LAC12 [KLMA_30010] or LAC12 [KLMA_30728] or LAC12 [KLMA_80005] or PLT5 [KLMA_20638] or RAG1 [KLMA_50363] or RAG1 [KLMA_50364] or SNF3 [KLMA_60507] or STL1 [KLMA_30607] or STL1 [KLMA_60180] or ywtG [KLMA_70145] or ywtG [KLMA_80101] | -
diffusion: D-galactose [e]<=>[c] (reversible) | D-galactose [cytoplasm] => D-galactose [extracellular] | several | - | HGT1 [KLMA_10545] or HGT1 [KLMA_10546] or HGT1 [KLMA_10547] or HGT1 [KLMA_50032] or HXT14 [KLMA_80389] or HXT15 [KLMA_70003] or ITR2 [KLMA_80273] or KHT2 [KLMA_50360] or KHT2 [KLMA_50361] or KHT2 [KLMA_50362] or KLMA_20402 or KLMA_20580 or KLMA_70050 or LAC12 [KLMA_20830] or LAC12 [KLMA_30010] or LAC12 [KLMA_30728] or LAC12 [KLMA_80005] or PLT5 [KLMA_20638] or RAG1 [KLMA_50363] or RAG1 [KLMA_50364] or SNF3 [KLMA_60507] or STL1 [KLMA_30607] or STL1 [KLMA_60180] or ywtG [KLMA_70145] or ywtG [KLMA_80101] | -
diffusion: D-glucose [e]<=>[c] | D-glucose [extracellular] => D-glucose [cytoplasm] | several | - | HGT1 [KLMA_10545] or HGT1 [KLMA_10546] or HGT1 [KLMA_10547] or HGT1 [KLMA_50032] or HXT14 [KLMA_80389] or HXT15 [KLMA_70003] or ITR2 [KLMA_80273] or KHT2 [KLMA_50360] or KHT2 [KLMA_50361] or KHT2 [KLMA_50362] or KLMA_20402 or KLMA_20580 or KLMA_70050 or LAC12 [KLMA_20830] or LAC12 [KLMA_30010] or LAC12 [KLMA_30728] or LAC12 [KLMA_80005] or PLT5 [KLMA_20638] or RAG1 [KLMA_50363] or RAG1 [KLMA_50364] or SNF3 [KLMA_60507] or STL1 [KLMA_30607] or STL1 [KLMA_60180] or TPO1 [KLMA_40096] or TPO3 [KLMA_20544] or ywtG [KLMA_70145] or ywtG [KLMA_80101] | -
diffusion: D-glucose [e]<=>[c] (reversible) | D-glucose [cytoplasm] => D-glucose [extracellular] | several | - | HGT1 [KLMA_10545] or HGT1 [KLMA_10546] or HGT1 [KLMA_10547] or HGT1 [KLMA_50032] or HXT14 [KLMA_80389] or HXT15 [KLMA_70003] or ITR2 [KLMA_80273] or KHT2 [KLMA_50360] or KHT2 [KLMA_50361] or KHT2 [KLMA_50362] or KLMA_20402 or KLMA_20580 or KLMA_70050 or LAC12 [KLMA_20830] or LAC12 [KLMA_30010] or LAC12 [KLMA_30728] or LAC12 [KLMA_80005] or PLT5 [KLMA_20638] or RAG1 [KLMA_50363] or RAG1 [KLMA_50364] or SNF3 [KLMA_60507] or STL1 [KLMA_30607] or STL1 [KLMA_60180] or TPO1 [KLMA_40096] or TPO3 [KLMA_20544] or ywtG [KLMA_70145] or ywtG [KLMA_80101] | -
diffusion: D-mannose [e]<=>[c] | D-mannose [extracellular] => D-mannose [cytoplasm] | several | - | HGT1 [KLMA_10545] or HGT1 [KLMA_10546] or HGT1 [KLMA_10547] or HGT1 [KLMA_50032] or HXT14 [KLMA_80389] or HXT15 [KLMA_70003] or ITR2 [KLMA_80273] or KHT2 [KLMA_50360] or KHT2 [KLMA_50361] or KHT2 [KLMA_50362] or KLMA_20402 or KLMA_20580 or KLMA_70050 or LAC12 [KLMA_20830] or LAC12 [KLMA_30010] or LAC12 [KLMA_30728] or LAC12 [KLMA_80005] or PLT5 [KLMA_20638] or RAG1 [KLMA_50363] or RAG1 [KLMA_50364] or SNF3 [KLMA_60507] or STL1 [KLMA_30607] or STL1 [KLMA_60180] or ywtG [KLMA_70145] or ywtG [KLMA_80101] | -
diffusion: D-mannose [e]<=>[c] (reversible) | D-mannose [cytoplasm] => D-mannose [extracellular] | several | - | HGT1 [KLMA_10545] or HGT1 [KLMA_10546] or HGT1 [KLMA_10547] or HGT1 [KLMA_50032] or HXT14 [KLMA_80389] or HXT15 [KLMA_70003] or ITR2 [KLMA_80273] or KHT2 [KLMA_50360] or KHT2 [KLMA_50361] or KHT2 [KLMA_50362] or KLMA_20402 or KLMA_20580 or KLMA_70050 or LAC12 [KLMA_20830] or LAC12 [KLMA_30010] or LAC12 [KLMA_30728] or LAC12 [KLMA_80005] or PLT5 [KLMA_20638] or RAG1 [KLMA_50363] or RAG1 [KLMA_50364] or SNF3 [KLMA_60507] or STL1 [KLMA_30607] or STL1 [KLMA_60180] or ywtG [KLMA_70145] or ywtG [KLMA_80101] | -
diffusion: D-xylose [e]<=>[c] | D-xylose [extracellular] => D-xylose [cytoplasm] | several | - | HGT1 [KLMA_10545] or HGT1 [KLMA_10546] or HGT1 [KLMA_10547] or HGT1 [KLMA_50032] or HXT14 [KLMA_80389] or HXT15 [KLMA_70003] or ITR2 [KLMA_80273] or KHT2 [KLMA_50360] or KHT2 [KLMA_50361] or KHT2 [KLMA_50362] or KLMA_20402 or KLMA_20580 or KLMA_70050 or LAC12 [KLMA_20830] or LAC12 [KLMA_30010] or LAC12 [KLMA_30728] or LAC12 [KLMA_80005] or PLT5 [KLMA_20638] or RAG1 [KLMA_50363] or RAG1 [KLMA_50364] or SNF3 [KLMA_60507] or STL1 [KLMA_30607] or STL1 [KLMA_60180] or ywtG [KLMA_70145] or ywtG [KLMA_80101] | -
diffusion: D-xylose [e]<=>[c] (reversible) | D-xylose [cytoplasm] => D-xylose [extracellular] | several | - | HGT1 [KLMA_10545] or HGT1 [KLMA_10546] or HGT1 [KLMA_10547] or HGT1 [KLMA_50032] or HXT14 [KLMA_80389] or HXT15 [KLMA_70003] or ITR2 [KLMA_80273] or KHT2 [KLMA_50360] or KHT2 [KLMA_50361] or KHT2 [KLMA_50362] or KLMA_20402 or KLMA_20580 or KLMA_70050 or LAC12 [KLMA_20830] or LAC12 [KLMA_30010] or LAC12 [KLMA_30728] or LAC12 [KLMA_80005] or PLT5 [KLMA_20638] or RAG1 [KLMA_50363] or RAG1 [KLMA_50364] or SNF3 [KLMA_60507] or STL1 [KLMA_30607] or STL1 [KLMA_60180] or ywtG [KLMA_70145] or ywtG [KLMA_80101] | -
diffusion: decanoate [c]=>[e] | decanoate [cytoplasm] => decanoate [extracellular] | several | - | NCE102 [KLMA_50482] or NDC1 [KLMA_40569] or POM34 [KLMA_30224] or SNL1 [KLMA_50469] | -
diffusion: decanoate [c]=>[e] (reversible) | decanoate [extracellular] => decanoate [cytoplasm] | several | - | NCE102 [KLMA_50482] or NDC1 [KLMA_40569] or POM34 [KLMA_30224] or SNL1 [KLMA_50469] | -
diffusion: decanoate [c]=>[m] | decanoate [cytoplasm] => decanoate [mitochondrion] | several | - | PEX3 [KLMA_60104] | -
diffusion: decanoate [m]<=>[c] | decanoate [mitochondrion] => decanoate [cytoplasm] | several | - | NCE102 [KLMA_50482] | -
diffusion: deoxycytidine [e]<=>[c] | deoxycytidine [extracellular] => deoxycytidine [cytoplasm] | several | - | FUN26 [KLMA_30234] | -
diffusion: deoxycytidine [e]<=>[c] (reversible) | deoxycytidine [cytoplasm] => deoxycytidine [extracellular] | several | - | FUN26 [KLMA_30234] | -
diffusion: dihydroxyacetone phosphate [c]<=>[m] | dihydroxyacetone phosphate [cytoplasm] => dihydroxyacetone phosphate [mitochondrion] | several | - | - | -
diffusion: dihydroxyacetone phosphate [c]<=>[m] (reversible) | dihydroxyacetone phosphate [mitochondrion] => dihydroxyacetone phosphate [cytoplasm] | several | - | - | -
diffusion: episterol[c]<=>[r] | episterol [cytoplasm] => episterol [endoplasmic Reticulum] | several | - | - | -
diffusion: episterol[c]<=>[r] (reversible) | episterol [endoplasmic Reticulum] => episterol [cytoplasm] | several | - | - | -
diffusion: ergosta-5,7,22,24(28)-tetraen-3beta-ol[c]<=>[r] | ergosta-5,7,22,24(28)-tetraen-3beta-ol [cytoplasm] => ergosta-5,7,22,24(28)-tetraen-3beta-ol [endoplasmic Reticulum] | several | - | - | -
diffusion: ergosta-5,7,22,24(28)-tetraen-3beta-ol[c]<=>[r] (reversible) | ergosta-5,7,22,24(28)-tetraen-3beta-ol [endoplasmic Reticulum] => ergosta-5,7,22,24(28)-tetraen-3beta-ol [cytoplasm] | several | - | - | -
diffusion: ergosterol [c]<=>[r] | ergosterol [cytoplasm] => ergosterol [endoplasmic Reticulum] | several | - | - | -
diffusion: ergosterol [c]<=>[r] (reversible) | ergosterol [endoplasmic Reticulum] => ergosterol [cytoplasm] | several | - | - | -
diffusion: ergosterol [e]<=>[c] (reversible) | ergosterol [cytoplasm] => ergosterol [extracellular] | several | - | ARV1 [KLMA_50573] | -
diffusion: ergosterol [e]<=>[c] | ergosterol [extracellular] => ergosterol [cytoplasm] | several | - | ARV1 [KLMA_50573] | -
diffusion: erythro-4-hydroxy-L-glutamic acid [m]<=>[c] | erythro-4-hydroxy-L-glutamic acid [mitochondrion] => erythro-4-hydroxy-L-glutamic acid [cytoplasm] | several | - | KLMA_60040 | -
diffusion: erythro-4-hydroxy-L-glutamic acid [m]<=>[c] (reversible) | erythro-4-hydroxy-L-glutamic acid [cytoplasm] => erythro-4-hydroxy-L-glutamic acid [mitochondrion] | several | - | KLMA_60040 | -
diffusion: ethanol[c]<=>[m] | ethanol [cytoplasm] => ethanol [mitochondrion] | several | - | - | -
diffusion: ethanol[c]<=>[m] (reversible) | ethanol [mitochondrion] => ethanol [cytoplasm] | several | - | - | -
diffusion: fecosterol [c]<=>[r] | fecosterol [cytoplasm] => fecosterol [endoplasmic Reticulum] | several | - | - | -
diffusion: fecosterol [c]<=>[r] (reversible) | fecosterol [endoplasmic Reticulum] => fecosterol [cytoplasm] | several | - | - | -
diffusion: formate [c]<=>[m] | formate [cytoplasm] => formate [mitochondrion] | several | - | KLMA_60040 | -
diffusion: formate [m]=>[c] | formate [mitochondrion] => formate [cytoplasm] | several | - | QCR9 [KLMA_30208] | -
diffusion: formate [e]<=>[c] (reversible) (arm) | formate => pmet_r_1608_REV | cytoplasm | - | GRP78 [KLMA_20691] or KLMA_60040 or KLMA_60323 or MCH1 [KLMA_20423] or SSA2 [KLMA_20459] or SSA3 [KLMA_80367] or SSB [KLMA_50592] or SSC1 [KLMA_10712] or SSQ1 [KLMA_50274] | -
diffusion: formate [e]<=>[c] (reversible) (No1) | 0.00023148 prot_W0TAL8 [cytoplasm] + pmet_r_1608_REV [cytoplasm] => formate [extracellular] | several | - | GRP78 [KLMA_20691] | -
diffusion: formate [e]<=>[c] (arm) | formate => pmet_r_1608 | extracellular | - | GRP78 [KLMA_20691] or KLMA_60040 or KLMA_60323 or MCH1 [KLMA_20423] or SSA2 [KLMA_20459] or SSA3 [KLMA_80367] or SSB [KLMA_50592] or SSC1 [KLMA_10712] or SSQ1 [KLMA_50274] | -
diffusion: formate [e]<=>[c] (No1) | 0.00023148 prot_W0TAL8 [cytoplasm] + pmet_r_1608 [extracellular] => formate [cytoplasm] | several | - | GRP78 [KLMA_20691] | -
diffusion: formate [e]<=>[c] (No2) | 0.00023148 prot_W0TEW4 [cytoplasm] + pmet_r_1608 [extracellular] => formate [cytoplasm] | several | - | KLMA_60040 | -
diffusion: formate [e]<=>[c] (No3) | pmet_r_1608 [extracellular] + 0.00023148 prot_W0THK9 [cytoplasm] => formate [cytoplasm] | several | - | KLMA_60323 | -
diffusion: formate [e]<=>[c] (No4) | 0.00023148 prot_W0T7W7 [cytoplasm] + pmet_r_1608 [extracellular] => formate [cytoplasm] | several | - | MCH1 [KLMA_20423] | -
diffusion: formate [e]<=>[c] (No5) | 0.00023148 prot_W0T5M8 [cytoplasm] + pmet_r_1608 [extracellular] => formate [cytoplasm] | several | - | SSA2 [KLMA_20459] | -
diffusion: formate [e]<=>[c] (No6) | 0.00023148 prot_W0THY0 [cytoplasm] + pmet_r_1608 [extracellular] => formate [cytoplasm] | several | - | SSA3 [KLMA_80367] | -
diffusion: formate [e]<=>[c] (No7) | 0.00023148 prot_W0TEK8 [cytoplasm] + pmet_r_1608 [extracellular] => formate [cytoplasm] | several | - | SSB [KLMA_50592] | -
diffusion: formate [e]<=>[c] (No8) | 0.00023148 prot_W0T8D4 [cytoplasm] + pmet_r_1608 [extracellular] => formate [cytoplasm] | several | - | SSC1 [KLMA_10712] | -
diffusion: formate [e]<=>[c] (No9) | 0.00023148 prot_W0TD19 [cytoplasm] + pmet_r_1608 [extracellular] => formate [cytoplasm] | several | - | SSQ1 [KLMA_50274] | -
diffusion: formate [e]<=>[c] (reversible) (No2) | 0.00023148 prot_W0TEW4 [cytoplasm] + pmet_r_1608_REV [cytoplasm] => formate [extracellular] | several | - | KLMA_60040 | -
diffusion: formate [e]<=>[c] (reversible) (No3) | 0.00023148 prot_W0THK9 [cytoplasm] + pmet_r_1608_REV [cytoplasm] => formate [extracellular] | several | - | KLMA_60323 | -
diffusion: formate [e]<=>[c] (reversible) (No4) | 0.00023148 prot_W0T7W7 [cytoplasm] + pmet_r_1608_REV [cytoplasm] => formate [extracellular] | several | - | MCH1 [KLMA_20423] | -
diffusion: formate [e]<=>[c] (reversible) (No5) | 0.00023148 prot_W0T5M8 [cytoplasm] + pmet_r_1608_REV [cytoplasm] => formate [extracellular] | several | - | SSA2 [KLMA_20459] | -
diffusion: formate [e]<=>[c] (reversible) (No6) | 0.00023148 prot_W0THY0 [cytoplasm] + pmet_r_1608_REV [cytoplasm] => formate [extracellular] | several | - | SSA3 [KLMA_80367] | -
diffusion: formate [e]<=>[c] (reversible) (No7) | 0.00023148 prot_W0TEK8 [cytoplasm] + pmet_r_1608_REV [cytoplasm] => formate [extracellular] | several | - | SSB [KLMA_50592] | -
diffusion: formate [e]<=>[c] (reversible) (No8) | 0.00023148 prot_W0T8D4 [cytoplasm] + pmet_r_1608_REV [cytoplasm] => formate [extracellular] | several | - | SSC1 [KLMA_10712] | -
diffusion: formate [e]<=>[c] (reversible) (No9) | 0.00023148 prot_W0TD19 [cytoplasm] + pmet_r_1608_REV [cytoplasm] => formate [extracellular] | several | - | SSQ1 [KLMA_50274] | -
diffusion: G00006 [c]<=>[r] | G00006 [cytoplasm] => G00006 [endoplasmic Reticulum] | several | - | - | -
diffusion: G00006 [c]<=>[r] (reversible) | G00006 [endoplasmic Reticulum] => G00006 [cytoplasm] | several | - | - | -
diffusion: G00009 [c]<=>[r] | G00009 [cytoplasm] => G00009 [endoplasmic Reticulum] | several | - | - | -
diffusion: G00009 [c]<=>[r] (reversible) | G00009 [endoplasmic Reticulum] => G00009 [cytoplasm] | several | - | - | -
diffusion: G10617 [c]<=>[r] | G10617 [cytoplasm] => G10617 [endoplasmic Reticulum] | several | - | - | -
diffusion: G10617 [c]<=>[r] (reversible) | G10617 [endoplasmic Reticulum] => G10617 [cytoplasm] | several | - | - | -
diffusion: glycerol [e]<=>[c] | glycerol [extracellular] => glycerol [cytoplasm] | several | - | FPS1 [KLMA_80411] | -
diffusion: glycerol [e]<=>[c] (reversible) | glycerol [cytoplasm] => glycerol [extracellular] | several | - | FPS1 [KLMA_80411] | -
diffusion: glycolaldehyde [e]<=>[c] | glycolaldehyde [extracellular] => glycolaldehyde [cytoplasm] | several | - | - | -
diffusion: glycolaldehyde [e]<=>[c] (reversible) | glycolaldehyde [cytoplasm] => glycolaldehyde [extracellular] | several | - | - | -
diffusion: glyoxylate[c]<=>[e] | glyoxylate [cytoplasm] => glyoxylate [extracellular] | several | - | - | -
diffusion: glyoxylate[c]<=>[e] (reversible) | glyoxylate [extracellular] => glyoxylate [cytoplasm] | several | - | - | -
diffusion: guanosine [e]<=>[c] | guanosine [extracellular] => guanosine [cytoplasm] | several | - | FUN26 [KLMA_30234] | -
diffusion: guanosine [e]<=>[c] (reversible) | guanosine [cytoplasm] => guanosine [extracellular] | several | - | FUN26 [KLMA_30234] | -
diffusion: homoisocitrate [m]<=>[c] | homoisocitrate [mitochondrion] => homoisocitrate [cytoplasm] | several | - | KLMA_60040 | -
diffusion: homoisocitrate [m]<=>[c] (reversible) | homoisocitrate [cytoplasm] => homoisocitrate [mitochondrion] | several | - | KLMA_60040 | -
diffusion: inosine [e]<=>[c] | inosine [extracellular] => inosine [cytoplasm] | several | - | FUN26 [KLMA_30234] | -
diffusion: inosine [e]<=>[c] (reversible) | inosine [cytoplasm] => inosine [extracellular] | several | - | FUN26 [KLMA_30234] | -
diffusion: isoamyl acetate[c]<=>[e] | isoamyl acetate [cytoplasm] => isoamyl acetate [extracellular] | several | - | - | -
diffusion: isoamyl acetate[c]<=>[e] (reversible) | isoamyl acetate [extracellular] => isoamyl acetate [cytoplasm] | several | - | - | -
diffusion: isoamylol [c]<=>[e] | isoamylol [cytoplasm] => isoamylol [extracellular] | several | - | - | -
diffusion: isoamylol [c]<=>[e] (reversible) | isoamylol [extracellular] => isoamylol [cytoplasm] | several | - | - | -
diffusion: isoamylol[c]<=>[m] | isoamylol [cytoplasm] => isoamylol [mitochondrion] | several | - | - | -
diffusion: isoamylol[c]<=>[m] (reversible) | isoamylol [mitochondrion] => isoamylol [cytoplasm] | several | - | - | -
diffusion: isobutanol[c]<=>[e] | isobutanol [cytoplasm] => isobutanol [extracellular] | several | - | - | -
diffusion: isobutanol[c]<=>[e] (reversible) | isobutanol [extracellular] => isobutanol [cytoplasm] | several | - | - | -
diffusion: isobutanol[c]<=>[m] | isobutanol [cytoplasm] => isobutanol [mitochondrion] | several | - | - | -
diffusion: isobutanol[c]<=>[m] (reversible) | isobutanol [mitochondrion] => isobutanol [cytoplasm] | several | - | - | -
diffusion: isobutyraldehyde [c]<=>[e] | isobutyraldehyde [cytoplasm] => isobutyraldehyde [extracellular] | several | - | - | -
diffusion: isobutyraldehyde [c]<=>[e] (reversible) | isobutyraldehyde [extracellular] => isobutyraldehyde [cytoplasm] | several | - | - | -
diffusion: isocitrate [m]<=>[c] | isocitrate [mitochondrion] => isocitrate [cytoplasm] | several | - | KLMA_60040 | -
diffusion: isocitrate [m]<=>[c] (reversible) | isocitrate [cytoplasm] => isocitrate [mitochondrion] | several | - | KLMA_60040 | -
diffusion: isocitrate [e]<=>[c] (arm) | isocitrate => pmet_r_1639 | cytoplasm | - | GRP78 [KLMA_20691] or KLMA_60040 or SSA2 [KLMA_20459] or SSA3 [KLMA_80367] or SSB [KLMA_50592] or SSC1 [KLMA_10712] or SSQ1 [KLMA_50274] | -
diffusion: isocitrate [e]<=>[c] (No1) | 0.00023148 prot_W0TAL8 [cytoplasm] + pmet_r_1639 [cytoplasm] => isocitrate [extracellular] | several | - | GRP78 [KLMA_20691] | -
diffusion: isocitrate [e]<=>[c] (reversible) (arm) | isocitrate => pmet_r_1639_REV | extracellular | - | GRP78 [KLMA_20691] or KLMA_60040 or SSA2 [KLMA_20459] or SSA3 [KLMA_80367] or SSB [KLMA_50592] or SSC1 [KLMA_10712] or SSQ1 [KLMA_50274] | -
diffusion: isocitrate [e]<=>[c] (reversible) (No1) | 0.00023148 prot_W0TAL8 [cytoplasm] + pmet_r_1639_REV [extracellular] => isocitrate [cytoplasm] | several | - | GRP78 [KLMA_20691] | -
diffusion: isocitrate [e]<=>[c] (reversible) (No2) | 0.00023148 prot_W0TEW4 [cytoplasm] + pmet_r_1639_REV [extracellular] => isocitrate [cytoplasm] | several | - | KLMA_60040 | -
diffusion: isocitrate [e]<=>[c] (reversible) (No3) | 0.00023148 prot_W0T5M8 [cytoplasm] + pmet_r_1639_REV [extracellular] => isocitrate [cytoplasm] | several | - | SSA2 [KLMA_20459] | -
diffusion: isocitrate [e]<=>[c] (reversible) (No4) | 0.00023148 prot_W0THY0 [cytoplasm] + pmet_r_1639_REV [extracellular] => isocitrate [cytoplasm] | several | - | SSA3 [KLMA_80367] | -
diffusion: isocitrate [e]<=>[c] (reversible) (No5) | 0.00023148 prot_W0TEK8 [cytoplasm] + pmet_r_1639_REV [extracellular] => isocitrate [cytoplasm] | several | - | SSB [KLMA_50592] | -
diffusion: isocitrate [e]<=>[c] (reversible) (No6) | 0.00023148 prot_W0T8D4 [cytoplasm] + pmet_r_1639_REV [extracellular] => isocitrate [cytoplasm] | several | - | SSC1 [KLMA_10712] | -
diffusion: isocitrate [e]<=>[c] (reversible) (No7) | 0.00023148 prot_W0TD19 [cytoplasm] + pmet_r_1639_REV [extracellular] => isocitrate [cytoplasm] | several | - | SSQ1 [KLMA_50274] | -
diffusion: isocitrate [e]<=>[c] (No2) | 0.00023148 prot_W0TEW4 [cytoplasm] + pmet_r_1639 [cytoplasm] => isocitrate [extracellular] | several | - | KLMA_60040 | -
diffusion: isocitrate [e]<=>[c] (No3) | 0.00023148 prot_W0T5M8 [cytoplasm] + pmet_r_1639 [cytoplasm] => isocitrate [extracellular] | several | - | SSA2 [KLMA_20459] | -
diffusion: isocitrate [e]<=>[c] (No4) | 0.00023148 prot_W0THY0 [cytoplasm] + pmet_r_1639 [cytoplasm] => isocitrate [extracellular] | several | - | SSA3 [KLMA_80367] | -
diffusion: isocitrate [e]<=>[c] (No5) | 0.00023148 prot_W0TEK8 [cytoplasm] + pmet_r_1639 [cytoplasm] => isocitrate [extracellular] | several | - | SSB [KLMA_50592] | -
diffusion: isocitrate [e]<=>[c] (No6) | 0.00023148 prot_W0T8D4 [cytoplasm] + pmet_r_1639 [cytoplasm] => isocitrate [extracellular] | several | - | SSC1 [KLMA_10712] | -
diffusion: isocitrate [e]<=>[c] (No7) | 0.00023148 prot_W0TD19 [cytoplasm] + pmet_r_1639 [cytoplasm] => isocitrate [extracellular] | several | - | SSQ1 [KLMA_50274] | -
diffusion: L-arabinitol[e]<=>[c] | L-arabinitol [extracellular] => L-arabinitol [cytoplasm] | several | - | - | -
diffusion: L-arabinitol[e]<=>[c] (reversible) | L-arabinitol [cytoplasm] => L-arabinitol [extracellular] | several | - | - | -
diffusion: L-arginine [e]<=>[c] | L-arginine [extracellular] => L-arginine [cytoplasm] | several | - | ARN1 [KLMA_10519] or ARN2 [KLMA_10008] or ARN2 [KLMA_10010] or ARN2 [KLMA_40087] or BTN1 [KLMA_50065] or GEX1 [KLMA_40627] or KLMA_30001 or KLMA_50001 or KLMA_60558 or KLMA_70001 or SIT1 [KLMA_30276] or VBA1 [KLMA_20151] or fnx1 [KLMA_40084] or fnx1 [KLMA_50139] | -
diffusion: L-arginine [e]<=>[c] (reversible) | L-arginine [cytoplasm] => L-arginine [extracellular] | several | - | ARN1 [KLMA_10519] or ARN2 [KLMA_10008] or ARN2 [KLMA_10010] or ARN2 [KLMA_40087] or BTN1 [KLMA_50065] or GEX1 [KLMA_40627] or KLMA_30001 or KLMA_50001 or KLMA_60558 or KLMA_70001 or SIT1 [KLMA_30276] or VBA1 [KLMA_20151] or fnx1 [KLMA_40084] or fnx1 [KLMA_50139] | -
diffusion: L-asparagine [e]<=>[c] | L-asparagine [extracellular] => L-asparagine [cytoplasm] | several | - | ARN1 [KLMA_10519] or ARN2 [KLMA_10008] or ARN2 [KLMA_10010] or ARN2 [KLMA_40087] or GEX1 [KLMA_40627] or KLMA_30001 or KLMA_50001 or KLMA_60558 or KLMA_70001 or SIT1 [KLMA_30276] or VBA1 [KLMA_20151] or fnx1 [KLMA_40084] or fnx1 [KLMA_50139] | -
diffusion: L-asparagine [e]<=>[c] (reversible) | L-asparagine [cytoplasm] => L-asparagine [extracellular] | several | - | ARN1 [KLMA_10519] or ARN2 [KLMA_10008] or ARN2 [KLMA_10010] or ARN2 [KLMA_40087] or GEX1 [KLMA_40627] or KLMA_30001 or KLMA_50001 or KLMA_60558 or KLMA_70001 or SIT1 [KLMA_30276] or VBA1 [KLMA_20151] or fnx1 [KLMA_40084] or fnx1 [KLMA_50139] | -
diffusion: L-aspartate [c]=>[e] | L-aspartate [cytoplasm] => L-aspartate [extracellular] | several | - | NYV1 [KLMA_40152] or PEP12 [KLMA_10689] or SNC2 [KLMA_50112] or SSO1 [KLMA_70218] or TLG2 [KLMA_10527] or VAM3 [KLMA_80235] | -
diffusion: L-aspartate [e]<=>[c] (reversible) (arm) | L-aspartate => pmet_r_1646_REV | extracellular | - | GRP78 [KLMA_20691] or KLMA_60040 or SSA2 [KLMA_20459] or SSA3 [KLMA_80367] or SSB [KLMA_50592] or SSC1 [KLMA_10712] or SSQ1 [KLMA_50274] | -
diffusion: L-aspartate [e]<=>[c] (reversible) (No1) | 0.00023148 prot_W0TAL8 [cytoplasm] + pmet_r_1646_REV [extracellular] => L-aspartate [cytoplasm] | several | - | GRP78 [KLMA_20691] | -
diffusion: L-aspartate [m]<=>[c] (reversible) | L-aspartate [cytoplasm] => L-aspartate [mitochondrion] | several | - | KLMA_60040 | -
diffusion: L-aspartate [m]<=>[c] | L-aspartate [mitochondrion] => L-aspartate [cytoplasm] | several | - | KLMA_60040 | -
diffusion: L-aspartate [e]<=>[c] (arm) | L-aspartate => pmet_r_1646 | cytoplasm | - | GRP78 [KLMA_20691] or KLMA_60040 or SSA2 [KLMA_20459] or SSA3 [KLMA_80367] or SSB [KLMA_50592] or SSC1 [KLMA_10712] or SSQ1 [KLMA_50274] | -
diffusion: L-aspartate [e]<=>[c] (No1) | 0.00023148 prot_W0TAL8 [cytoplasm] + pmet_r_1646 [cytoplasm] => L-aspartate [extracellular] | several | - | GRP78 [KLMA_20691] | -
diffusion: L-aspartate [e]<=>[c] (No2) | 0.00023148 prot_W0TEW4 [cytoplasm] + pmet_r_1646 [cytoplasm] => L-aspartate [extracellular] | several | - | KLMA_60040 | -
diffusion: L-aspartate [e]<=>[c] (No3) | 0.00023148 prot_W0T5M8 [cytoplasm] + pmet_r_1646 [cytoplasm] => L-aspartate [extracellular] | several | - | SSA2 [KLMA_20459] | -
diffusion: L-aspartate [e]<=>[c] (No4) | 0.00023148 prot_W0THY0 [cytoplasm] + pmet_r_1646 [cytoplasm] => L-aspartate [extracellular] | several | - | SSA3 [KLMA_80367] | -
diffusion: L-aspartate [e]<=>[c] (No5) | 0.00023148 prot_W0TEK8 [cytoplasm] + pmet_r_1646 [cytoplasm] => L-aspartate [extracellular] | several | - | SSB [KLMA_50592] | -
diffusion: L-aspartate [e]<=>[c] (No6) | 0.00023148 prot_W0T8D4 [cytoplasm] + pmet_r_1646 [cytoplasm] => L-aspartate [extracellular] | several | - | SSC1 [KLMA_10712] | -
diffusion: L-aspartate [e]<=>[c] (No7) | 0.00023148 prot_W0TD19 [cytoplasm] + pmet_r_1646 [cytoplasm] => L-aspartate [extracellular] | several | - | SSQ1 [KLMA_50274] | -
diffusion: L-aspartate [e]<=>[c] (reversible) (No2) | 0.00023148 prot_W0TEW4 [cytoplasm] + pmet_r_1646_REV [extracellular] => L-aspartate [cytoplasm] | several | - | KLMA_60040 | -
diffusion: L-aspartate [e]<=>[c] (reversible) (No3) | 0.00023148 prot_W0T5M8 [cytoplasm] + pmet_r_1646_REV [extracellular] => L-aspartate [cytoplasm] | several | - | SSA2 [KLMA_20459] | -
diffusion: L-aspartate [e]<=>[c] (reversible) (No4) | 0.00023148 prot_W0THY0 [cytoplasm] + pmet_r_1646_REV [extracellular] => L-aspartate [cytoplasm] | several | - | SSA3 [KLMA_80367] | -
diffusion: L-aspartate [e]<=>[c] (reversible) (No5) | 0.00023148 prot_W0TEK8 [cytoplasm] + pmet_r_1646_REV [extracellular] => L-aspartate [cytoplasm] | several | - | SSB [KLMA_50592] | -
diffusion: L-aspartate [e]<=>[c] (reversible) (No6) | 0.00023148 prot_W0T8D4 [cytoplasm] + pmet_r_1646_REV [extracellular] => L-aspartate [cytoplasm] | several | - | SSC1 [KLMA_10712] | -
diffusion: L-aspartate [e]<=>[c] (reversible) (No7) | 0.00023148 prot_W0TD19 [cytoplasm] + pmet_r_1646_REV [extracellular] => L-aspartate [cytoplasm] | several | - | SSQ1 [KLMA_50274] | -
diffusion: L-aspartate 4-semialdehyde [m]<=>[c] | L-aspartate 4-semialdehyde [mitochondrion] => L-aspartate 4-semialdehyde [cytoplasm] | several | - | KLMA_60040 | -
diffusion: L-aspartate 4-semialdehyde [m]<=>[c] (reversible) | L-aspartate 4-semialdehyde [cytoplasm] => L-aspartate 4-semialdehyde [mitochondrion] | several | - | KLMA_60040 | -
diffusion: L-glucitol[e]<=>[c] | L-glucitol [extracellular] => L-glucitol [cytoplasm] | several | - | - | -
diffusion: L-glucitol[e]<=>[c] (reversible) | L-glucitol [cytoplasm] => L-glucitol [extracellular] | several | - | - | -
diffusion: L-glutamate [c]=>[e] | L-glutamate [cytoplasm] => L-glutamate [extracellular] | several | - | NYV1 [KLMA_40152] or PEP12 [KLMA_10689] or SNC2 [KLMA_50112] or SSO1 [KLMA_70218] or TLG2 [KLMA_10527] or VAM3 [KLMA_80235] | -
diffusion: L-glutamate [e]<=>[c] (reversible) (arm) | L-glutamate => pmet_r_1653_REV | extracellular | - | GRP78 [KLMA_20691] or KLMA_60040 or SSA2 [KLMA_20459] or SSA3 [KLMA_80367] or SSB [KLMA_50592] or SSC1 [KLMA_10712] or SSQ1 [KLMA_50274] | -
diffusion: L-glutamate [e]<=>[c] (reversible) (No1) | 0.00023148 prot_W0TAL8 [cytoplasm] + pmet_r_1653_REV [extracellular] => L-glutamate [cytoplasm] | several | - | GRP78 [KLMA_20691] | -
diffusion: L-glutamate [m]<=>[c] (reversible) | L-glutamate [cytoplasm] => L-glutamate [mitochondrion] | several | - | KLMA_60040 | -
diffusion: L-glutamate [m]<=>[c] | L-glutamate [mitochondrion] => L-glutamate [cytoplasm] | several | - | KLMA_60040 | -
diffusion: L-glutamate [e]<=>[c] (arm) | L-glutamate => pmet_r_1653 | cytoplasm | - | GRP78 [KLMA_20691] or KLMA_60040 or SSA2 [KLMA_20459] or SSA3 [KLMA_80367] or SSB [KLMA_50592] or SSC1 [KLMA_10712] or SSQ1 [KLMA_50274] | -
diffusion: L-glutamate [e]<=>[c] (No1) | 0.00023148 prot_W0TAL8 [cytoplasm] + pmet_r_1653 [cytoplasm] => L-glutamate [extracellular] | several | - | GRP78 [KLMA_20691] | -
diffusion: L-glutamate [e]<=>[c] (No2) | 0.00023148 prot_W0TEW4 [cytoplasm] + pmet_r_1653 [cytoplasm] => L-glutamate [extracellular] | several | - | KLMA_60040 | -
diffusion: L-glutamate [e]<=>[c] (No3) | 0.00023148 prot_W0T5M8 [cytoplasm] + pmet_r_1653 [cytoplasm] => L-glutamate [extracellular] | several | - | SSA2 [KLMA_20459] | -
diffusion: L-glutamate [e]<=>[c] (No4) | 0.00023148 prot_W0THY0 [cytoplasm] + pmet_r_1653 [cytoplasm] => L-glutamate [extracellular] | several | - | SSA3 [KLMA_80367] | -
diffusion: L-glutamate [e]<=>[c] (No5) | 0.00023148 prot_W0TEK8 [cytoplasm] + pmet_r_1653 [cytoplasm] => L-glutamate [extracellular] | several | - | SSB [KLMA_50592] | -
diffusion: L-glutamate [e]<=>[c] (No6) | 0.00023148 prot_W0T8D4 [cytoplasm] + pmet_r_1653 [cytoplasm] => L-glutamate [extracellular] | several | - | SSC1 [KLMA_10712] | -
diffusion: L-glutamate [e]<=>[c] (No7) | 0.00023148 prot_W0TD19 [cytoplasm] + pmet_r_1653 [cytoplasm] => L-glutamate [extracellular] | several | - | SSQ1 [KLMA_50274] | -
diffusion: L-glutamate [e]<=>[c] (reversible) (No2) | 0.00023148 prot_W0TEW4 [cytoplasm] + pmet_r_1653_REV [extracellular] => L-glutamate [cytoplasm] | several | - | KLMA_60040 | -
diffusion: L-glutamate [e]<=>[c] (reversible) (No3) | 0.00023148 prot_W0T5M8 [cytoplasm] + pmet_r_1653_REV [extracellular] => L-glutamate [cytoplasm] | several | - | SSA2 [KLMA_20459] | -
diffusion: L-glutamate [e]<=>[c] (reversible) (No4) | 0.00023148 prot_W0THY0 [cytoplasm] + pmet_r_1653_REV [extracellular] => L-glutamate [cytoplasm] | several | - | SSA3 [KLMA_80367] | -
diffusion: L-glutamate [e]<=>[c] (reversible) (No5) | 0.00023148 prot_W0TEK8 [cytoplasm] + pmet_r_1653_REV [extracellular] => L-glutamate [cytoplasm] | several | - | SSB [KLMA_50592] | -
diffusion: L-glutamate [e]<=>[c] (reversible) (No6) | 0.00023148 prot_W0T8D4 [cytoplasm] + pmet_r_1653_REV [extracellular] => L-glutamate [cytoplasm] | several | - | SSC1 [KLMA_10712] | -
diffusion: L-glutamate [e]<=>[c] (reversible) (No7) | 0.00023148 prot_W0TD19 [cytoplasm] + pmet_r_1653_REV [extracellular] => L-glutamate [cytoplasm] | several | - | SSQ1 [KLMA_50274] | -
diffusion: L-glycine [c]=>[e] | L-glycine [cytoplasm] => L-glycine [extracellular] | several | - | NYV1 [KLMA_40152] or PEP12 [KLMA_10689] or SNC2 [KLMA_50112] or SSO1 [KLMA_70218] or TLG2 [KLMA_10527] or VAM3 [KLMA_80235] | -
diffusion: L-glycine [m]<=>[c] | L-glycine [mitochondrion] => L-glycine [cytoplasm] | several | - | - | -
diffusion: L-glycine [m]<=>[c] (reversible) | L-glycine [cytoplasm] => L-glycine [mitochondrion] | several | - | - | -
diffusion: L-histidine [e]<=>[c] | L-histidine [extracellular] => L-histidine [cytoplasm] | several | - | ARN1 [KLMA_10519] or ARN2 [KLMA_10008] or ARN2 [KLMA_10010] or ARN2 [KLMA_40087] or GEX1 [KLMA_40627] or KLMA_30001 or KLMA_50001 or KLMA_60558 or KLMA_70001 or SIT1 [KLMA_30276] or VBA1 [KLMA_20151] or fnx1 [KLMA_40084] or fnx1 [KLMA_50139] | -